One subsystem of Path2Models BMID000000140686, a genome-scale metabolic model of Arcobacter sp. L: 13 reactions and 19 genes.
The model assigns no subsystems; reactions are grouped by the KEGG pathway of their KEGG reaction, so a group may be only a fragment of its pathway. Arrows are two-way because the pipeline did not curate directions.

- H2O + crotonoyl-CoA(4-) <-> (S)-3-hydroxybutanoyl-CoA(4-) in the intracellular. (S)-3-Hydroxybutanoyl-CoA hydro-lyase (EC 4.2.1.-, 4.2.1.116, 4.2.1.17, 4.2.1.55), encoded by ABLL_1922. KEGG R03026.
- H(+) + acetoacetyl-CoA(4-) + NADPH <-> (S)-3-hydroxybutanoyl-CoA(4-) + NADP(+) in the intracellular. (S)-3-Hydroxybutanoyl-CoA:NADP+ oxidoreductase (EC 1.1.1.157, 1.1.1.35), encoded by ABLL_0112 or ABLL_1922. KEGG R01976.
- CoA + acetoacetyl-CoA(4-) <-> 2 acetyl-CoA(4-) in the intracellular. Acetyl-CoA:acetyl-CoA C-acetyltransferase (EC 2.3.1.16, 2.3.1.9), encoded by ABLL_0117 or ABLL_1921. KEGG R00238.
- H(+) + NADH(2-) + acetyl-CoA(4-) <-> CoA + acetaldehyde + NAD(+) in the intracellular. acetaldehyde:NAD+ oxidoreductase (CoA-acetylating) (EC 1.2.1.10), encoded by ABLL_2443. KEGG R00228.
- pyruvate + acetaldehyde <-> 4-hydroxy-2-oxopentanoate in the intracellular. 4-hydroxy-2-oxopentanoate pyruvate-lyase (acetaldehyde-forming) (EC 4.1.3.39), encoded by ABLL_1976 or ABLL_2442. KEGG R00750.
- H2O + 2-Hydroxy-2,4-pentadienoate <-> 4-hydroxy-2-oxopentanoate in the intracellular. R02601 (EC 4.2.1.-, 4.2.1.80), encoded by ABLL_2444. KEGG R02601.
- H2O + phenol + NAD(+) <-> H(+) + NADH(2-) + benzene + dioxygen in the intracellular. phenol hydroxylase (EC 1.14.13.-), encoded by ABLL_2455 or ABLL_2456 or ABLL_2457 or ABLL_2458 or ABLL_2459 or ABLL_2460. KEGG R10042.
- H(+) + NADH(2-) + phenol + dioxygen <-> catechol + H2O + NAD(+) in the intracellular. phenol hydroxylase (EC 1.14.13.-, 1.14.13.29, 1.14.13.7), encoded by ABLL_2455 or ABLL_2456 or ABLL_2457 or ABLL_2458 or ABLL_2459 or ABLL_2460. KEGG R10043.
- H(+) + 2-Hydroxymuconate semialdehyde <-> H(+) + catechol + dioxygen in the intracellular. Catechol:oxygen 2,3-oxidoreductase (decyclizing) (EC 1.13.11.2), encoded by ABLL_2447. KEGG R00816.
- H2O + 2,3-dihydroxybenzenesulfonate + dioxygen <-> 2 H(+) + (3E)-2-oxohex-3-enedioate + HSO(3)(-) in the intracellular. 2,3-dihydroxybenzenesulfonate 2,3-dioxygenase (EC 1.13.11.2), encoded by ABLL_2447. KEGG R07795.
- (3E)-2-oxohex-3-enedioate <-> (3E)-2-oxohex-3-enedioate in the intracellular. R03966 (EC 5.3.2.-, 5.3.2.6), encoded by ABLL_1098 or ABLL_2440. KEGG R03966.
- 2-Hydroxymuconate semialdehyde + H2O + NAD(+) <-> H(+) + NADH(2-) + (3E)-2-oxohex-3-enedioate in the intracellular. 2-Hydroxymuconate semialdehyde:NAD+ 6-oxidoreductase (EC 1.2.1.-, 1.2.1.32, 1.2.1.85), encoded by ABLL_2445. KEGG R02762.
- H(+) + (3E)-2-oxohex-3-enedioate <-> CO(2) + 2-Hydroxy-2,4-pentadienoate in the intracellular. 4-Oxalocrotonate carboxy-lyase (EC 4.1.1.77), encoded by ABLL_2441. KEGG R02602.

Genes: ABLL_1922, ABLL_0117, ABLL_1921, ABLL_1976, ABLL_2442, ABLL_2444, ABLL_2455, ABLL_2456, ABLL_2457, ABLL_2458, ABLL_2459, ABLL_2460, ABLL_0112, ABLL_2447, ABLL_1098, ABLL_2440, ABLL_2445, ABLL_2441, ABLL_2443

Subsystem: Benzoate degradation